One subsystem of bacIII-FNE-F8 (celawson87/reverseEcology), a genome-scale metabolic model of an organism or community that the file does not name: 19 reactions and 14 genes.
The model file names no subsystems; reactions are grouped by the subsystem or pathway that their identifiers have in BiGG, VMH, KEGG or MetaCyc, so a group may be only a fragment of its pathway.

reaction | equation | compartment | EC | gene rule | PMID
S-Adenosyl-L-methionine:uroporphyrin-III C-methyltransferase | 2 H+ + Siroheme <=> Sirohydrochlorin + Fe2+ | cytosol | 4.99.1.4 | bacIII-FNE-F8_CDS_9300 | -
S-Adenosyl-L-methionine:uroporphyrin-III C-methyltransferase | NAD + Precorrin 2 <=> NADH + H+ + Sirohydrochlorin | cytosol | 1.3.1.76 | bacIII-FNE-F8_CDS_9300 or bacIII-FNE-F8_CDS_9300 | -
Protoporphyrin ferro-lyase | Protoporphyrin + Fe2+ <=> Heme + 2 H+ | cytosol | 4.99.1.1 | bacIII-FNE-F8_CDS_6122 | -
Heme O synthase | H2O + Heme + Farnesyldiphosphate <=> PPi + hemeO | cytosol | 2.5.1.- | bacIII-FNE-F8_CDS_7421 | -
Nicotinate-nucleotide:dimethylbenzimidazole | Nicotinate ribonucleotide + Dimethylbenzimidazole <=> H+ + Niacin + alpha-Ribazole 5'-phosphate | cytosol | 2.4.2.21 | bacIII-FNE-F8_CDS_7650 | -
alpha-ribazole 5-phosphate phosphatase | H2O + alpha-Ribazole 5'-phosphate => Phosphate + H+ + alpha-Ribazole | cytosol | 3.1.3.73 | bacIII-FNE-F8_CDS_7648 | -
5-Aminolevulinate hydro-lyase(adding 5-aminolevulinate and | 2 5-Aminolevulinate => 2 H2O + H+ + Porphobilinogen | cytosol | 4.2.1.24 | bacIII-FNE-F8_CDS_6128 | -
Porphobilinogen ammonia-lyase (polymerizing) | H2O + 4 Porphobilinogen => 4 NH3 + Hydroxymethylbilane | cytosol | 2.5.1.61, 4.3.1.8 | bacIII-FNE-F8_CDS_988 | -
rxn04413 | GTP + Adenosyl cobinamide <=> GDP + H+ + Adenosyl cobinamide phosphate | cytosol | 2.7.1.156 | bacIII-FNE-F8_CDS_7652 | -
Adenosyl cobinamide phosphate guanyltransferase | GTP + H+ + Adenosyl cobinamide phosphate <=> PPi + Adenosylcobinamide-GDP | cytosol | 2.7.7.62 | bacIII-FNE-F8_CDS_7652 | -
Adenosyl cobinamide kinase | ATP + Adenosyl cobinamide <=> ADP + H+ + Adenosyl cobinamide phosphate | cytosol | 2.7.1.156 | bacIII-FNE-F8_CDS_7652 | -
Uroporphyrinogen I carboxy-lyase | 4 H+ + UroporphyrinogenI <=> 4 CO2 + CoproporphyrinogenI | cytosol | 4.1.1.37 | bacIII-FNE-F8_CDS_6126 | -
S-Adenosyl-L-methionine:uroporphyrin-III C-methyltransferase | 2 S-Adenosyl-L-methionine + UroporphyrinogenIII <=> 2 S-Adenosyl-homocysteine + 2 H+ + Precorrin 2 | cytosol | 2.1.1.107 | bacIII-FNE-F8_CDS_9300 | -
(S)-4-Amino-5-oxopentanoate 4,5-aminomutase | 5-Aminolevulinate <=> L-Glutamate1-semialdehyde | cytosol | 5.4.3.8 | bacIII-FNE-F8_CDS_6129 | -
L-glutamate-semialdehyde: NADP+ | NADPH + H+ + L-Glutamyl-tRNA-Glu <=> NADP + L-Glutamate1-semialdehyde + tRNA-Glu | cytosol | 1.2.1.70 | bacIII-FNE-F8_CDS_6123 | -
L-Glutamate:tRNA(Glu) ligase (AMP-forming) | ATP + L-Glutamate + H+ + tRNA-Glu => PPi + AMP + L-Glutamyl-tRNA-Glu | cytosol | 6.1.1.17, 6.1.1.24 | bacIII-FNE-F8_CDS_5911 | -
Uroporphyrinogen-III carboxy-lyase | 4 H+ + UroporphyrinogenIII <=> 4 CO2 + CoproporphyrinogenIII | cytosol | 4.1.1.37 | bacIII-FNE-F8_CDS_6126 | -
coproporphyrinogen-III:S-adenosyl-L-methionine | 2 S-Adenosyl-L-methionine + CoproporphyrinogenIII <=> 2 CO2 + 2 L-Methionine + ProtoporphyrinogenIX + 2 5'-Deoxyadenosine | cytosol | 1.3.98.3, 1.3.99.22 | bacIII-FNE-F8_CDS_7219 | -
Coproporphyrinogen:oxygen oxidoreductase(decarboxylating) | O2 + 2 H+ + CoproporphyrinogenIII <=> 2 H2O + 2 CO2 + ProtoporphyrinogenIX | cytosol | 1.3.3.3 | bacIII-FNE-F8_CDS_6127 | -

Genes: bacIII-FNE-F8_CDS_9300, bacIII-FNE-F8_CDS_7650, bacIII-FNE-F8_CDS_6128, bacIII-FNE-F8_CDS_7652, bacIII-FNE-F8_CDS_6126, bacIII-FNE-F8_CDS_7219, bacIII-FNE-F8_CDS_6129, bacIII-FNE-F8_CDS_7421, bacIII-FNE-F8_CDS_7648, bacIII-FNE-F8_CDS_988, bacIII-FNE-F8_CDS_6123, bacIII-FNE-F8_CDS_5911, bacIII-FNE-F8_CDS_6122, bacIII-FNE-F8_CDS_6127

Subsystem: Porphyrin and chlorophyll metabolism